One subsystem of LC (Chrats-Melkonian/mi_cheese), a genome-scale metabolic model of an organism or community that the file does not name: 23 reactions and 15 genes.
The model file names no subsystems; reactions are grouped by the subsystem or pathway that their identifiers have in BiGG, VMH, KEGG or MetaCyc, so a group may be only a fragment of its pathway.

1. Acetylornithine deacetylase, EC 3.5.1.16
   N2-Acetyl-L-ornithine + H2O => Acetate + Ornithine  (cytosol)
   Genes: CHCC5614_ID_43_11

2. Ornithine carbamoyltransferase, EC 2.1.3.3
   Carbamoyl phosphate + Ornithine <=> L-Citrulline + H+ + Phosphate  (cytosol)
   Genes: CHCC5614_ID_26_86

3. Argininosuccinate synthase, EC 6.3.4.5
   L-Aspartate + ATP + L-Citrulline => AMP + N(omega)-(L-Arginino)succinate + H+ + Diphosphate  (cytosol)
   Genes: CHCC5614_ID_8_148

4. Argininosuccinate lyase, EC 4.3.2.1
   N(omega)-(L-Arginino)succinate <=> L-Arginine + Fumarate  (cytosol)
   Genes: CHCC5614_ID_8_147

5. Adenosylmethionine decarboxylase, EC 4.1.1.50
   S-Adenosyl-L-methionine + H+ => S-Adenosylmethioninamine + CO2  (cytosol)

6. Spermidine synthase, EC 2.5.1.16
   S-Adenosylmethioninamine + Putrescine => 5-Methylthioadenosine + H+ + Spermidine  (cytosol)

7. Methylthioadenosine nucleosidase, EC 3.2.2.9
   5-Methylthioadenosine + H2O => 5-Methylthio-D-ribose + Adenine  (cytosol)
   Genes: CHCC5614_ID_19_30

8. 5-methylthioribose kinase, EC 2.7.1.100
   5-Methylthio-D-ribose + ATP => ADP + H+ + 5-Methylthio-5-deoxy-D-ribose 1-phosphate  (cytosol)

9. 5-methylthioribose-1-phosphate isomerase, EC 5.3.1.23
   5-Methylthio-5-deoxy-D-ribose 1-phosphate <=> 5-Methylthio-5-deoxy-D-ribulose 1-phosphate  (cytosol)

10. 5-Methylthio-5-deoxy-D-ribulose 1-phosphate dehydratase, EC 4.2.1.109
   5-Methylthio-5-deoxy-D-ribulose 1-phosphate => H2O + 2,3-diketo-5-methylthio-1-phosphopentane  (cytosol)

11. 2,3-diketo-5-methylthio-1-phosphopentane degradation reaction
   3 H2O + 2 NAD+ + 2,3-diketo-5-methylthio-1-phosphopentane => Formate + 4 H+ + 2 NADH + Phosphate + 2-keto-4-methylthiobutyrate  (cytosol)

12. 2-keto-4-methylthiobutyrate transamination, EC 2.6.1.5, 2.6.1.57
   L-Glutamate + 2-keto-4-methylthiobutyrate => 2-Oxoglutarate + L-Methionine  (cytosol)
   Genes: CHCC5614_ID_19_75

13. Acetylornithine transaminase, EC 2.6.1.11
   N2-Acetyl-L-ornithine + 2-Oxoglutarate <=> N-Acetyl-L-glutamate 5-semialdehyde + L-Glutamate  (cytosol)
   Genes: CHCC5614_ID_27_44

14. N-acetyl-g-glutamyl-phosphate reductase, EC 1.2.1.38
   N-Acetyl-L-glutamate 5-semialdehyde + NADP+ + Phosphate <=> N-Acetyl-L-glutamyl 5-phosphate + H+ + NADPH  (cytosol)
   Genes: CHCC5614_ID_27_46

15. N-acetylornithine deacetylase
   N-Acetyl-L-glutamate 5-semialdehyde + H2O => Acetate + L-Glutamate 5-semialdehyde  (cytosol)
   Genes: CHCC5614_ID_43_11

16. L-glutamate 5-semialdehyde dehydratase (spontaneous)
   L-Glutamate 5-semialdehyde => 1-Pyrroline-5-carboxylate + H+ + H2O  (cytosol)
   Genes: none (spontaneous)

17. Pyrroline-5-carboxylate reductase, EC 1.5.1.2
   1-Pyrroline-5-carboxylate + 2 H+ + NADPH => NADP+ + L-Proline  (cytosol)
   Genes: CHCC5614_ID_19_26

18. Pyrroline-5-carboxylate reductase(nadh), EC 1.5.99.8
   1-Pyrroline-5-carboxylate + 2 H+ + NADH => NAD+ + L-Proline  (cytosol)
   Genes: CHCC5614_ID_19_26

19. N-acetylglutamate synthase, EC 2.3.1.1
   Acetyl-CoA + L-Glutamate => N-Acetyl-L-glutamate + CoA + H+  (cytosol)
   Genes: CHCC5614_ID_27_45

20. Acetylglutamate kinase, EC 2.7.2.8
   N-Acetyl-L-glutamate + ATP => N-Acetyl-L-glutamyl 5-phosphate + ADP  (cytosol)
   Genes: CHCC5614_ID_27_43

21. Glutamate 5-kinase, EC 2.7.2.11
   ATP + L-Glutamate => ADP + L-Glutamate 5-phosphate  (cytosol)
   Genes: CHCC5614_ID_30_32

22. Glutamate-5-semialdehyde dehydrogenase, EC 1.2.1.41
   L-Glutamate 5-phosphate + H+ + NADPH => L-Glutamate 5-semialdehyde + NADP+ + Phosphate  (cytosol)
   Genes: CHCC5614_ID_30_33

23. Carbamoyl-phosphate synthase (glutamine-hydrolysing), EC 6.3.5.5
   2 ATP + L-Glutamine + H2O + Bicarbonate => 2 ADP + Carbamoyl phosphate + L-Glutamate + 2 H+ + Phosphate  (cytosol)
   Genes: CHCC5614_ID_30_40 and CHCC5614_ID_5_51

Genes: CHCC5614_ID_27_43, CHCC5614_ID_27_45, CHCC5614_ID_43_11, CHCC5614_ID_27_44, CHCC5614_ID_27_46, CHCC5614_ID_8_147, CHCC5614_ID_8_148, CHCC5614_ID_30_40, CHCC5614_ID_5_51, CHCC5614_ID_30_33, CHCC5614_ID_30_32, CHCC5614_ID_19_30, CHCC5614_ID_26_86, CHCC5614_ID_19_26, CHCC5614_ID_19_75

Subsystem: Arginine and proline metabolism